Metabolic pathways - Escherichia sp. F1 (part 9 of 9)
KEGG pathway esf01100
Organism: Escherichia sp. F1 (Prokaryotes > Bacteria > Enterobacteria > Escherichia)
Projected from a reference pathway through KEGG orthologs, so not all of it need apply to this organism.
Only part of this genome's gene assignments is listed here.

Further reactions
- D-Mannitol 1-phosphate <=> D-Fructose 6-phosphate. D-Mannitol 1-phosphate + NAD+ <=> D-Fructose 6-phosphate + NADH + H+ (R00758, EC 1.1.1.17). Catalysed by mannitol-1-phosphate 5-dehydrogenase: mtlD (ACK8NJ_00585).
- Propane-1,2-diol <=> (S)-Lactaldehyde. Propane-1,2-diol + NAD+ <=> (S)-Lactaldehyde + NADH + H+ (R02257, EC 1.1.1.77). Catalysed by lactaldehyde reductase: fucO.
- (S)-Lactaldehyde <=> (S)-Lactate. (S)-Lactaldehyde + NAD+ + H2O <=> (S)-Lactate + NADH + H+ (R01446, EC 1.2.1.22). Catalysed by lactaldehyde dehydrogenase / glycolaldehyde dehydrogenase: aldA.
- Arachidonate <=> Phosphatidylcholine. Phosphatidylcholine + H2O <=> 1-Acyl-sn-glycero-3-phosphocholine + Arachidonate (R01317, EC 3.1.1.4). Catalysed by phospholipase A1/A2: pldA.
- Nicotinamide-beta-riboside <=> Nicotinamide. Nicotinamide-beta-riboside + Orthophosphate <=> Nicotinamide + alpha-D-Ribose 1-phosphate (R02294, EC 2.4.2.1). Catalysed by purine-nucleoside phosphorylase: xapA; purine-nucleoside phosphorylase: deoD.
- Nicotinamide-beta-riboside <=> Nicotinamide D-ribonucleotide. Nicotinamide D-ribonucleotide + H2O <=> Nicotinamide-beta-riboside + Orthophosphate (R02323, EC 3.1.3.5). Catalysed by 5'-nucleotidase: nagD; 5'/3'-nucleotidase: surE; 5'-nucleotidase / UDP-sugar diphosphatase: ushA.
- Nicotinamide D-ribonucleotide <=> NAD+. NAD+ + H2O <=> AMP + Nicotinamide D-ribonucleotide (R00103, EC 3.6.1.22, 3.6.1.9). Catalysed by NAD+ diphosphatase: nudC; nucleoside triphosphate diphosphatase: mazG.
- Nicotinamide D-ribonucleotide <=> NAD+. ATP + Nicotinamide D-ribonucleotide <=> Diphosphate + NAD+ (R00137, EC 2.7.7.1, 2.7.7.18). Catalysed by nicotinate-nucleotide adenylyltransferase: nadD; HTH-type transcriptional regulator, transcriptional repressor of NAD biosynthesis genes: nadR.
- Nicotinamide D-ribonucleotide <=> Nicotinate D-ribonucleotide. Nicotinamide D-ribonucleotide + H2O <=> Nicotinate D-ribonucleotide + Ammonia (R02322, EC 3.5.1.42). Catalysed by nicotinamide-nucleotide amidase: pncC (ACK8NJ_05460).
- Nicotinamide-beta-riboside <=> Nicotinamide D-ribonucleotide. ATP + Nicotinamide-beta-riboside <=> ADP + Nicotinamide D-ribonucleotide (R02324, EC 2.7.1.22). Catalysed by HTH-type transcriptional regulator, transcriptional repressor of NAD biosynthesis genes: nadR.
- L-Rhamnulose <=> L-Rhamnulose 1-phosphate. ATP + L-Rhamnulose <=> ADP + L-Rhamnulose 1-phosphate (R03014, EC 2.7.1.5). Catalysed by rhamnulokinase: rhaB.
- L-Rhamnulose 1-phosphate <=> Glycerone phosphate. L-Rhamnulose 1-phosphate <=> Glycerone phosphate + (S)-Lactaldehyde (R02263, EC 4.1.2.19). Catalysed by rhamnulose-1-phosphate aldolase: rhaD.
- L-Rhamnonate <=> 2-Dehydro-3-deoxy-L-rhamnonate. L-Rhamnonate <=> 2-Dehydro-3-deoxy-L-rhamnonate + H2O (R03774, EC 4.2.1.90). Catalysed by L-rhamnonate dehydratase: rhmD (ACK8NJ_07775).
- 2-Dehydro-3-deoxy-L-rhamnonate <=> (S)-Lactaldehyde. 2-Dehydro-3-deoxy-L-rhamnonate <=> (S)-Lactaldehyde + Pyruvate (R02261, EC 4.1.2.53). Catalysed by 2-dehydro-3-deoxy-L-rhamnonate aldolase: yfaU (ACK8NJ_07785).
- Deoxycytidine <=> Deoxyuridine. Deoxycytidine + H2O <=> Deoxyuridine + Ammonia (R02485, EC 3.5.4.5). Catalysed by cytidine deaminase: cdd.
- Deoxyuridine <=> dUMP. ATP + Deoxyuridine <=> ADP + dUMP (R02099, EC 2.7.1.21). Catalysed by thymidine kinase: tdk.
- Deoxyuridine <=> dUMP. dUMP + H2O <=> Deoxyuridine + Orthophosphate (R02102, EC 3.1.3.5, 3.1.3.89, 3.1.3.-). Catalysed by 5'-nucleotidase: nagD; 5'/3'-nucleotidase: surE; 5'-deoxynucleotidase: yfbR; pyrimidine 5'-nucleotidase: yjjG; 5'-nucleotidase / UDP-sugar diphosphatase: ushA.
- Deoxyuridine <=> Uracil. Deoxyuridine + Orthophosphate <=> Uracil + 2-Deoxy-D-ribose 1-phosphate (R02484, EC 2.4.2.3, 2.4.2.4, 2.4.2.1). Catalysed by uridine phosphorylase: udp; thymidine phosphorylase: deoA; purine-nucleoside phosphorylase: xapA; purine-nucleoside phosphorylase: deoD.
- (R)-Lactaldehyde <=> Methylglyoxal. (R)-Lactaldehyde + NAD+ <=> Methylglyoxal + NADH + H+ (R02527, EC 1.1.1.79). Catalysed by glyoxylate/hydroxypyruvate reductase: ghrA.
- (R)-S-Lactoylglutathione <=> Methylglyoxal. (R)-S-Lactoylglutathione <=> Glutathione + Methylglyoxal (R02530, EC 4.4.1.5). Catalysed by lactoylglutathione lyase: gloA (ACK8NJ_10985).
- Mannitol <=> D-Mannitol 1-phosphate. Protein N(pi)-phospho-L-histidine + Mannitol <=> Protein histidine + D-Mannitol 1-phosphate (R02704, EC 2.7.1.197). Catalysed by mannitol PTS system EIIA component: cmtB (ACK8NJ_04245); mannitol PTS system EIICBA or EIICB component: mtlA (ACK8NJ_00590), cmtA (ACK8NJ_04250).
- beta-D-Fructose 6-phosphate <=> alpha-D-Glucose 6-phosphate. alpha-D-Glucose 6-phosphate <=> beta-D-Fructose 6-phosphate (R02740, EC 5.3.1.9). Catalysed by glucose-6-phosphate isomerase: pgi.
- 2-Deoxy-D-ribose 5-phosphate <=> D-Glyceraldehyde 3-phosphate. 2-Deoxy-D-ribose 5-phosphate <=> D-Glyceraldehyde 3-phosphate + Acetaldehyde (R01066, EC 4.1.2.4). Catalysed by deoxyribose-phosphate aldolase: deoC (ACK8NJ_20005).
- 2-Deoxy-D-ribose 5-phosphate <=> Deoxyribose. 2-Deoxy-D-ribose 5-phosphate + ADP <=> Deoxyribose + ATP (R02750, EC 2.7.1.15). Catalysed by ribokinase: rbsK.
- (3R)-3-Hydroxyacyl-[acyl-carrier protein] <=> trans-2,3-Dehydroacyl-[acyl-carrier protein]. (3R)-3-Hydroxyacyl-[acyl-carrier protein] <=> trans-2,3-Dehydroacyl-[acyl-carrier protein] + H2O (R10208, EC 4.2.1.59). Catalysed by 3-hydroxyacyl-[acyl-carrier protein] dehydratase / trans-2-decenoyl-[acyl-carrier protein] isomerase: fabA; 3-hydroxyacyl-[acyl-carrier-protein] dehydratase: fabZ.
- UDP-N-acetylmuramoyl-L-alanine <=> UDP-N-acetylmuramoyl-L-alanyl-D-glutamate. ATP + UDP-N-acetylmuramoyl-L-alanine + D-Glutamate <=> ADP + Orthophosphate + UDP-N-acetylmuramoyl-L-alanyl-D-glutamate (R02783, EC 6.3.2.9). Catalysed by UDP-N-acetylmuramoylalanine--D-glutamate ligase: murD (ACK8NJ_19410).
- UDP-N-acetylmuramoyl-L-alanyl-gamma-D-glutamyl-L-lysine <=> UDPMurNAc(oyl-L-Ala-D-gamma-Glu-L-Lys-D-Ala-D-Ala). ATP + UDP-N-acetylmuramoyl-L-alanyl-gamma-D-glutamyl-L-lysine + D-Alanyl-D-alanine <=> ADP + Orthophosphate + UDPMurNAc(oyl-L-Ala-D-gamma-Glu-L-Lys-D-Ala-D-Ala) (R04573, EC 6.3.2.10). Catalysed by UDP-N-acetylmuramoyl-tripeptide--D-alanyl-D-alanine ligase: murF.
- UDPMurNAc(oyl-L-Ala-D-gamma-Glu-L-Lys-D-Ala-D-Ala) <=> MurAc(oyl-L-Ala-D-gamma-Glu-L-Lys-D-Ala-D-Ala)-diphospho-undecaprenol. UDPMurNAc(oyl-L-Ala-D-gamma-Glu-L-Lys-D-Ala-D-Ala) + di-trans,poly-cis-Undecaprenyl phosphate <=> UMP + MurAc(oyl-L-Ala-D-gamma-Glu-L-Lys-D-Ala-D-Ala)-diphospho-undecaprenol (R05629, EC 2.7.8.13). Catalysed by phospho-N-acetylmuramoyl-pentapeptide-transferase: mraY.
- MurAc(oyl-L-Ala-D-gamma-Glu-L-Lys-D-Ala-D-Ala)-diphospho-undecaprenol <=> Undecaprenyl-diphospho-N-acetylmuramoyl-(N-acetylglucosamine)-L-alanyl-gamma-D-glutamyl-L-lysyl-D-alanyl-D-alanine. MurAc(oyl-L-Ala-D-gamma-Glu-L-Lys-D-Ala-D-Ala)-diphospho-undecaprenol + UDP-N-acetyl-alpha-D-glucosamine <=> Undecaprenyl-diphospho-N-acetylmuramoyl-(N-acetylglucosamine)-L-alanyl-gamma-D-glutamyl-L-lysyl-D-alanyl-D-alanine + UDP (R05662, EC 2.4.1.227). Catalysed by UDP-N-acetylglucosamine--N-acetylmuramyl-(pentapeptide) pyrophosphoryl-undecaprenol N-acetylglucosamine transferase: murG.
- Pantetheine <=> Pantetheine 4'-phosphate. ATP + Pantetheine <=> ADP + Pantetheine 4'-phosphate (R02971, EC 2.7.1.33). Catalysed by type I pantothenate kinase: coaA.
- UDP-N-acetylmuramoyl-L-alanine <=> UDP-N-acetylmuramate. ATP + UDP-N-acetylmuramate + L-Alanine <=> ADP + Orthophosphate + UDP-N-acetylmuramoyl-L-alanine (R03193, EC 6.3.2.8). Catalysed by UDP-N-acetylmuramate--alanine ligase: murC (ACK8NJ_19395).
- O-Acetyl-L-homoserine <=> L-Cystathionine. O-Acetyl-L-homoserine + L-Cysteine <=> L-Cystathionine + Acetate (R03217, EC 2.5.1.48). Catalysed by cystathionine gamma-synthase: metB.
- 3-Hydroxyphenylacetate <=> 3,4-Dihydroxyphenylacetate. 3-Hydroxyphenylacetate + Oxygen + NADH + H+ <=> 3,4-Dihydroxyphenylacetate + NAD+ + H2O (R03299, EC 1.14.14.9). Catalysed by 4-hydroxyphenylacetate 3-monooxygenase: hpaB.
- Pseudouridine <=> Pseudouridine 5'-phosphate. ATP + Pseudouridine <=> ADP + Pseudouridine 5'-phosphate (R03315, EC 2.7.1.83). Catalysed by pseudouridine kinase: ACK8NJ_08425.
- (R)-3-(4-Hydroxyphenyl)lactate <=> 3-(4-Hydroxyphenyl)pyruvate. (R)-3-(4-Hydroxyphenyl)lactate + NAD+ <=> 3-(4-Hydroxyphenyl)pyruvate + NADH + H+ (R03337, EC 1.1.1.237). Catalysed by hydroxycarboxylate dehydrogenase B: hcxB.
- (R)-3-(4-Hydroxyphenyl)lactate <=> 3-(4-Hydroxyphenyl)pyruvate. (R)-3-(4-Hydroxyphenyl)lactate + NADP+ <=> 3-(4-Hydroxyphenyl)pyruvate + NADPH + H+ (R03339, EC 1.1.1.237). Catalysed by hydroxycarboxylate dehydrogenase B: hcxB.
- 3-(2,3-Dihydroxyphenyl)propanoate <=> 2-Hydroxy-6-oxonona-2,4-diene-1,9-dioate. 3-(2,3-Dihydroxyphenyl)propanoate + Oxygen <=> 2-Hydroxy-6-oxonona-2,4-diene-1,9-dioate (R04376, EC 1.13.11.16). Catalysed by 2,3-dihydroxyphenylpropionate 1,2-dioxygenase: mhpB.
- 2',3'-Cyclic AMP <=> 3'-AMP. 2',3'-Cyclic AMP + H2O <=> 3'-AMP (R03537, EC 3.1.4.16). Catalysed by 2',3'-cyclic-nucleotide 2'-phosphodiesterase / 3'-nucleotidase: cpdB (ACK8NJ_20750).
- 3'-AMP <=> Adenosine. 3'-AMP + H2O <=> Adenosine + Orthophosphate (R01562, EC 3.1.3.6). Catalysed by 2',3'-cyclic-nucleotide 2'-phosphodiesterase / 3'-nucleotidase: cpdB; 5'/3'-nucleotidase: surE.
- 2',3'-Cyclic UMP <=> 3'-UMP. 2',3'-Cyclic UMP + H2O <=> 3'-UMP (R03538, EC 3.1.4.16). Catalysed by 2',3'-cyclic-nucleotide 2'-phosphodiesterase / 3'-nucleotidase: cpdB.
- 3'-UMP <=> Uridine. 3'-UMP + H2O <=> Uridine + Orthophosphate (R01877, EC 3.1.3.6). Catalysed by 2',3'-cyclic-nucleotide 2'-phosphodiesterase / 3'-nucleotidase: cpdB; 5'/3'-nucleotidase: surE.
- Cyanate <=> Carbamate. Cyanate + H+ + HCO3- <=> CO2 + Carbamate (R03546, EC 4.2.1.104). Catalysed by cyanate lyase: cynS (ACK8NJ_18045).
- Carbamate <=> Carbamoyl phosphate. ATP + Carbamate <=> ADP + Carbamoyl phosphate (R01395, EC 6.3.5.5). Catalysed by carbamoyl-phosphate synthase large subunit: carB; carbamoyl-phosphate synthase small subunit: carA.
- D-Allose <=> D-Allose 6-phosphate. ATP + D-Allose <=> ADP + D-Allose 6-phosphate (R03576, EC 2.7.1.55). Catalysed by allose kinase: alsK (ACK8NJ_21845).
- D-Allose 6-phosphate <=> D-Allulose 6-phosphate (R09030, EC 5.3.1.6). Catalysed by ribose 5-phosphate isomerase B: rpiB.
- D-Allulose 6-phosphate <=> D-Fructose 6-phosphate (R09031, EC 5.1.3.-). Catalysed by D-allulose-6-phosphate 3-epimerase: alsE (ACK8NJ_21840).
- L-Selenocysteine <=> L-Alanine + Hydrogen selenide. L-Selenocysteine + Reduced acceptor <=> Hydrogen selenide + L-Alanine + Acceptor (R03599, EC 4.4.1.16). Catalysed by cysteine desulfurase / selenocysteine lyase: sufS (ACK8NJ_10830).
- Hydrogen selenide <=> Selenophosphoric acid. ATP + Hydrogen selenide + H2O <=> AMP + Selenophosphoric acid + Orthophosphate (R03595, EC 2.7.9.3). Catalysed by selenide, water dikinase: selD (ACK8NJ_10405).
- Selenophosphoric acid <=> L-Selenocysteinyl-tRNA(Sec). L-Seryl-tRNA(Sec) + Selenophosphoric acid <=> L-Selenocysteinyl-tRNA(Sec) + Orthophosphate (R08219, EC 2.9.1.1). Catalysed by L-seryl-tRNA(Ser) seleniumtransferase: selA (ACK8NJ_00610).
- Linoleate <=> Phosphatidylcholine. Phosphatidylcholine + H2O <=> 1-Acyl-sn-glycero-3-phosphocholine + Linoleate (R07064, EC 3.1.1.4). Catalysed by phospholipase A1/A2: pldA.
- Glutaminyl-tRNA <=> L-Glutamine. ATP + L-Glutamine + tRNA(Gln) <=> AMP + Diphosphate + Glutaminyl-tRNA (R03652, EC 6.1.1.18). Catalysed by glutaminyl-tRNA synthetase: glnS (ACK8NJ_16520).
- Phylloquinone <=> Phylloquinol. Phylloquinone + NADH + H+ <=> Phylloquinol + NAD+ (R03816, EC 1.6.5.2). Catalysed by NAD(P)H dehydrogenase (quinone): wrbA; NAD(P)H dehydrogenase (quinone): qorB.
- 2',3'-Cyclic CMP <=> 3'-CMP. 2',3'-Cyclic CMP + H2O <=> 3'-CMP (R03929, EC 3.1.4.16). Catalysed by 2',3'-cyclic-nucleotide 2'-phosphodiesterase / 3'-nucleotidase: cpdB.
- 3'-CMP <=> Cytidine. 3'-CMP + H2O <=> Cytidine + Orthophosphate (R02370, EC 3.1.3.6). Catalysed by 2',3'-cyclic-nucleotide 2'-phosphodiesterase / 3'-nucleotidase: cpdB; 5'/3'-nucleotidase: surE.
- 3-Hydroxyisovaleryl-CoA <=> 3-Methylcrotonyl-CoA. 3-Hydroxyisovaleryl-CoA <=> 3-Methylcrotonyl-CoA + H2O (R04137, EC 4.2.1.17). Catalysed by 3-hydroxyacyl-CoA dehydrogenase / enoyl-CoA hydratase / 3-hydroxybutyryl-CoA epimerase: fadJ; 3-hydroxyacyl-CoA dehydrogenase / enoyl-CoA hydratase / 3-hydroxybutyryl-CoA epimerase / enoyl-CoA isomerase: fadB.
- alpha-D-Galactosyl-(1->4)-beta-D-galactosyl-(1->4)-beta-D-glucosyl-(1<->1)-ceramide <=> Lactosylceramide. alpha-D-Galactosyl-(1->4)-beta-D-galactosyl-(1->4)-beta-D-glucosyl-(1<->1)-ceramide + H2O <=> D-Galactose + Lactosylceramide (R03618, EC 3.2.1.22). Catalysed by alpha-galactosidase: melA.
- (2S,3S)-3-Hydroxy-2-methylbutanoyl-CoA <=> 2-Methylacetoacetyl-CoA. (2S,3S)-3-Hydroxy-2-methylbutanoyl-CoA + NAD+ <=> 2-Methylacetoacetyl-CoA + NADH + H+ (R04203, EC 1.1.1.35). Catalysed by 3-hydroxyacyl-CoA dehydrogenase / enoyl-CoA hydratase / 3-hydroxybutyryl-CoA epimerase: fadJ; 3-hydroxyacyl-CoA dehydrogenase / enoyl-CoA hydratase / 3-hydroxybutyryl-CoA epimerase / enoyl-CoA isomerase: fadB.
- (2S,3S)-3-Hydroxy-2-methylbutanoyl-CoA <=> 2-Methylbut-2-enoyl-CoA. (2S,3S)-3-Hydroxy-2-methylbutanoyl-CoA <=> 2-Methylbut-2-enoyl-CoA + H2O (R04204, EC 4.2.1.17). Catalysed by 3-hydroxyacyl-CoA dehydrogenase / enoyl-CoA hydratase / 3-hydroxybutyryl-CoA epimerase: fadJ; 3-hydroxyacyl-CoA dehydrogenase / enoyl-CoA hydratase / 3-hydroxybutyryl-CoA epimerase / enoyl-CoA isomerase: fadB.
- Phenylpropanoate <=> cis-3-(Carboxy-ethyl)-3,5-cyclo-hexadiene-1,2-diol. Phenylpropanoate + Oxygen + NADH + H+ <=> cis-3-(Carboxy-ethyl)-3,5-cyclo-hexadiene-1,2-diol + NAD+ (R06782, EC 1.14.12.19). Catalysed by 3-phenylpropionate/trans-cinnamate dioxygenase ferredoxin reductase component: hcaD; 3-phenylpropionate/trans-cinnamate dioxygenase subunit alpha: hcaE; 3-phenylpropionate/trans-cinnamate dioxygenase subunit beta: hcaF.
- cis-3-(Carboxy-ethyl)-3,5-cyclo-hexadiene-1,2-diol <=> 3-(2,3-Dihydroxyphenyl)propanoate. cis-3-(Carboxy-ethyl)-3,5-cyclo-hexadiene-1,2-diol + NAD+ <=> 3-(2,3-Dihydroxyphenyl)propanoate + NADH + H+ (R06784, EC 1.3.1.87). Catalysed by 2,3-dihydroxy-2,3-dihydrophenylpropionate dehydrogenase: hcaB.
- L-Selenocysteine <=> L-Selenocystathionine. O-Phosphorylhomoserine + L-Selenocysteine <=> L-Selenocystathionine + Orthophosphate (R04944, EC 2.5.1.48). Catalysed by cystathionine gamma-synthase: metB.
- L-Selenocystathionine <=> Selenohomocysteine. L-Selenocystathionine + H2O <=> Selenohomocysteine + Ammonia + Pyruvate (R04941, EC 4.4.1.13). Catalysed by cysteine-S-conjugate beta-lyase: metC; cysteine-S-conjugate beta-lyase: malY.
- Selenohomocysteine <=> L-Selenomethionine. Selenohomocysteine + 5-Methyltetrahydropteroyltri-L-glutamate <=> L-Selenomethionine + Tetrahydropteroyltri-L-glutamate (R09365, EC 2.1.1.13, 2.1.1.14). Catalysed by 5-methyltetrahydrofolate--homocysteine methyltransferase: metH; 5-methyltetrahydropteroyltriglutamate--homocysteine methyltransferase: metE.
- L-Selenomethionine <=> Selenomethionyl-tRNA(Met). ATP + L-Selenomethionine + tRNA(Met) <=> AMP + Diphosphate + Selenomethionyl-tRNA(Met) (R04773, EC 6.1.1.10). Catalysed by methionyl-tRNA synthetase: metG (ACK8NJ_08715).
- L-Selenocysteine <=> L-Selenocystathionine. O-Succinyl-L-homoserine + L-Selenocysteine <=> L-Selenocystathionine + Succinate (R04946, EC 2.5.1.48). Catalysed by cystathionine gamma-synthase: metB.
- D-Urobilinogen <=> Bilirubin beta-diglucuronide. Bilirubin beta-diglucuronide + 2 H2O + 3 Reduced acceptor <=> D-Urobilinogen + 2 D-Glucuronate + 3 Acceptor (R04979, EC 3.2.1.31). Catalysed by beta-glucuronidase: uidA.
- 2',3'-Cyclic GMP <=> Guanosine 3'-phosphate. 2',3'-Cyclic GMP + H2O <=> Guanosine 3'-phosphate (R05135, EC 3.1.4.16). Catalysed by 2',3'-cyclic-nucleotide 2'-phosphodiesterase / 3'-nucleotidase: cpdB.
- Guanosine 3'-phosphate <=> Guanosine. Guanosine 3'-phosphate + H2O <=> Guanosine + Orthophosphate (R02148, EC 3.1.3.6). Catalysed by 2',3'-cyclic-nucleotide 2'-phosphodiesterase / 3'-nucleotidase: cpdB; 5'/3'-nucleotidase: surE.
- trans-3-Chloroallyl aldehyde <=> trans-3-Chloro-2-propene-1-ol. trans-3-Chloro-2-propene-1-ol + NAD+ <=> trans-3-Chloroallyl aldehyde + NADH + H+ (R05233, EC 1.1.1.1). Catalysed by S-(hydroxymethyl)glutathione dehydrogenase / alcohol dehydrogenase: frmA; acetaldehyde dehydrogenase / alcohol dehydrogenase: adhE; alcohol dehydrogenase, propanol-preferring: adhP.
- cis-3-Chloroallyl aldehyde <=> cis-3-Chloro-2-propene-1-ol. cis-3-Chloro-2-propene-1-ol + NAD+ <=> cis-3-Chloroallyl aldehyde + NADH + H+ (R05234, EC 1.1.1.1). Catalysed by S-(hydroxymethyl)glutathione dehydrogenase / alcohol dehydrogenase: frmA; acetaldehyde dehydrogenase / alcohol dehydrogenase: adhE; alcohol dehydrogenase, propanol-preferring: adhP.
- D-Galactarate <=> 5-Dehydro-4-deoxy-D-glucarate. D-Galactarate <=> 5-Dehydro-4-deoxy-D-glucarate + H2O (R05608, EC 4.2.1.42). Catalysed by galactarate dehydratase: garD (ACK8NJ_02945).
- Reduced riboflavin <=> Riboflavin. Reduced riboflavin + NADP+ <=> Riboflavin + NADPH + H+ (R05707, EC 1.5.1.41). Catalysed by NAD(P)H-flavin reductase: fre.
- D-Sorbitol <=> Sorbitol 6-phosphate. Protein N(pi)-phospho-L-histidine + D-Sorbitol <=> Protein histidine + Sorbitol 6-phosphate (R05820, EC 2.7.1.198). Catalysed by glucitol/sorbitol PTS system EIIA component: srlB (ACK8NJ_05440); glucitol/sorbitol PTS system EIIB component: srlE (ACK8NJ_05445); glucitol/sorbitol PTS system EIIC component: srlA (ACK8NJ_05450).
- L-Allothreonine <=> Glycine. L-Allothreonine <=> Glycine + Acetaldehyde (R06171, EC 4.1.2.48). Catalysed by threonine aldolase: ltaE.
- (R,R)-Tartaric acid <=> 2-Hydroxy-3-oxosuccinate. (R,R)-Tartaric acid + NAD+ <=> 2-Hydroxy-3-oxosuccinate + NADH + H+ (R06180, EC 1.1.1.93). Catalysed by tartrate dehydrogenase/decarboxylase / D-malate dehydrogenase: dmlA.
- Quinate <=> 3-Dehydroquinate. Quinate + NADP+ <=> 3-Dehydroquinate + NADPH + H+ (R06846, EC 1.1.1.282). Catalysed by quinate/shikimate dehydrogenase: ydiB.
- 1-(1-Alkenyl)-sn-glycero-3-phosphoethanolamine <=> O-1-Alk-1-enyl-2-acyl-sn-glycero-3-phosphoethanolamine. O-1-Alk-1-enyl-2-acyl-sn-glycero-3-phosphoethanolamine + H2O <=> 1-(1-Alkenyl)-sn-glycero-3-phosphoethanolamine + Carboxylate (R07379, EC 3.1.1.4). Catalysed by phospholipase A1/A2: pldA.
- (R)-Lipoate <=> Lipoyl-AMP. ATP + (R)-Lipoate <=> Diphosphate + Lipoyl-AMP (R07770, EC 6.3.1.20). Catalysed by lipoate---protein ligase: lplA.
- N-Acetyl-D-galactosamine <=> N-Acetyl-D-galactosamine 6-phosphate. N-Acetyl-D-galactosamine + Protein N(pi)-phospho-L-histidine <=> N-Acetyl-D-galactosamine 6-phosphate + Protein histidine (R08366, EC 2.7.1.-). Catalysed by N-acetylgalactosamine PTS system EIIA component: agaF (ACK8NJ_02905); N-acetylgalactosamine PTS system EIIB component: agaV (ACK8NJ_02920); N-acetylgalactosamine PTS system EIIC component: agaW (ACK8NJ_02915); N-acetylgalactosamine PTS system EIID component: agaE (ACK8NJ_02910).
- N-Acetyl-D-galactosamine 6-phosphate <=> D-Galactosamine 6-phosphate. N-Acetyl-D-galactosamine 6-phosphate + H2O <=> D-Galactosamine 6-phosphate + Acetate (R05168, EC 3.5.1.-). Catalysed by N-acetylgalactosamine-6-phosphate deacetylase: nagA (ACK8NJ_02900).
- D-Galactosamine <=> D-Galactosamine 6-phosphate. D-Galactosamine + Protein N(pi)-phospho-L-histidine <=> D-Galactosamine 6-phosphate + Protein histidine (R08367, EC 2.7.1.-). Catalysed by N-acetylgalactosamine PTS system EIIA component: agaF; galactosamine PTS system EIIB component: agaB (ACK8NJ_02885); galactosamine PTS system EIIC component: agaC (ACK8NJ_02880); galactosamine PTS system EIID component: agaD (ACK8NJ_02875).
- Reduced riboflavin <=> Riboflavin. Reduced riboflavin + NAD+ <=> Riboflavin + NADH + H+ (R09750, EC 1.5.1.41). Catalysed by NAD(P)H-flavin reductase: fre.
- Linamarin <=> Acetone cyanohydrin. Linamarin + H2O <=> Acetone cyanohydrin + beta-D-Glucose (R10040, EC 3.2.1.21). Catalysed by beta-glucosidase: bglX.
- Biotin sulfoxide <=> Biotin. Biotin sulfoxide + NADPH + H+ <=> Biotin + NADP+ + H2O (R10127, EC 1.-.-.-). Catalysed by biotin/methionine sulfoxide reductase: bisC (ACK8NJ_00820).
- L-Allothreonine <=> L-2-Amino-3-oxobutanoic acid. L-Allothreonine + NADP+ <=> L-2-Amino-3-oxobutanoic acid + NADPH + H+ (R10851, EC 1.1.1.381). Catalysed by 3-hydroxy acid dehydrogenase / malonic semialdehyde reductase: ydfG.
- (S)-2-Aminobutanoate <=> 2-Oxobutanoate. (S)-2-Aminobutanoate + 2-Oxoglutarate <=> 2-Oxobutanoate + L-Glutamate (R10991, EC 2.6.1.42). Catalysed by branched-chain amino acid aminotransferase: ilvE.
- (S)-2-Aminobutanoate <=> gamma-L-Glutamyl-L-2-aminobutyrate. ATP + L-Glutamate + (S)-2-Aminobutanoate <=> ADP + Orthophosphate + gamma-L-Glutamyl-L-2-aminobutyrate (R10993, EC 6.3.2.2). Catalysed by glutamate---cysteine ligase: gshA.
- gamma-L-Glutamyl-L-2-aminobutyrate <=> Ophthalmate. ATP + gamma-L-Glutamyl-L-2-aminobutyrate + Glycine <=> ADP + Orthophosphate + Ophthalmate (R10994, EC 6.3.2.3). Catalysed by glutathione synthase: gshB.
- (R)-Lipoate <=> Enzyme N6-(lipoyl)lysine. ATP + (R)-Lipoate + [Lipoyl-carrier protein]-L-lysine <=> Protein N6-(lipoyl)lysine + AMP + Diphosphate (R11143, EC 6.3.1.20). Catalysed by lipoate---protein ligase: lplA.
- H. pylori KDO2-lipid IVA <=> Stearoyl-KDO2-lipid IVA. Octadecanoyl-[acyl-carrier protein] + H. pylori KDO2-lipid IVA <=> Stearoyl-KDO2-lipid IVA + Acyl-carrier protein (R12193, EC 2.3.1.-). Catalysed by Kdo2-lipid IVA lauroyltransferase/acyltransferase: lpxL.
- Acyl-[acyl-carrier protein] <=> Acyl phosphate. Acyl-[acyl-carrier protein] + Orthophosphate <=> Acyl phosphate + Acyl-carrier protein (R12240, EC 2.3.1.274). Catalysed by phosphate acyltransferase: plsX (ACK8NJ_14290).
- (R)-Lipoate <=> Lipoylprotein. ATP + (R)-Lipoate + Glycine cleavage system H <=> Lipoylprotein + AMP + Diphosphate (R12433, EC 6.3.1.20). Catalysed by lipoate---protein ligase: lplA.
- Dihydrolipoate <=> Dihydrolipoyl-AMP. ATP + Dihydrolipoate <=> Dihydrolipoyl-AMP + Diphosphate (R12434). Catalysed by lipoate---protein ligase: lplA.
- Daidzin <=> Daidzein. Daidzin + H2O <=> Daidzein + beta-D-Glucose (R13051, EC 3.2.1.21). Catalysed by beta-glucosidase: bglX.
- Acyl-[acyl-carrier protein] + Malonyl-[acyl-carrier protein] <=> 3-Oxoacyl-[acyl-carrier protein] + CO2 + Acyl-carrier protein (R02768, EC 2.3.1.179, 2.3.1.41). Catalysed by 3-oxoacyl-[acyl-carrier-protein] synthase I: fabB; 3-oxoacyl-[acyl-carrier-protein] synthase II: fabF.

Other genes on the map
- cydX (ACK8NJ_16225): cytochrome bd-I ubiquinol oxidase subunit X [K00424; EC 7.1.1.7]
- atpB (ACK8NJ_23600): F-type H+-transporting ATPase subunit a [K02108]
- atpF (ACK8NJ_23610): F-type H+-transporting ATPase subunit b [K02109]
- atpE (ACK8NJ_23605): F-type H+-transporting ATPase subunit c [K02110]
- atpA (ACK8NJ_23620): F-type H+/Na+-transporting ATPase subunit alpha [K02111; EC 7.1.2.2, 7.2.2.1]
- atpD (ACK8NJ_23630): F-type H+/Na+-transporting ATPase subunit beta [K02112; EC 7.1.2.2, 7.2.2.1]
- atpH (ACK8NJ_23615): F-type H+-transporting ATPase subunit delta [K02113]
- atpG (ACK8NJ_23625): F-type H+-transporting ATPase subunit gamma [K02115]
- fucU (ACK8NJ_04980): L-fucose mutarotase [K02431; EC 5.1.3.29]
- rfaF (ACK8NJ_00475): lipopolysaccharide heptosyltransferase II [K02843; EC 2.4.99.24]
- rfaP (ACK8NJ_00435): lipopolysaccharide core heptose(I) kinase [K02848; EC 2.7.1.235]
- rfaQ (ACK8NJ_00425): lipopolysaccharide heptosyltransferase III [K02849; EC 2.4.99.25]
- waaO (ACK8NJ_00440): UDP-glucose:(glucosyl)LPS alpha-1,3-glucosyltransferase [K03275; EC 2.4.1.-]
- torC (ACK8NJ_14915): trimethylamine-N-oxide reductase (cytochrome c), cytochrome c-type subunit TorC [K03532]
- ftsI (ACK8NJ_19430): cell division protein FtsI (penicillin-binding protein 3) [K03587; EC 3.4.16.4]
- mtgA (ACK8NJ_02550): peptidoglycan glycosyltransferase [K03814; EC 2.4.99.28]
- ndh (ACK8NJ_14195): NADH:quinone reductase (non-electrogenic) [K03885; EC 1.6.5.9]
- mrcB (ACK8NJ_19110): penicillin-binding protein 1B [K05365; EC 2.4.99.28, 3.4.16.4]
- mrcA (ACK8NJ_01680): penicillin-binding protein 1A [K05366; EC 2.4.99.28, 3.4.16.4]
- pbpC (ACK8NJ_06225): penicillin-binding protein 1C [K05367; EC 2.4.99.28]
- mrdA (ACK8NJ_16690): penicillin-binding protein 2 [K05515; EC 3.4.16.4]
- dacD (ACK8NJ_09225): serine-type D-Ala-D-Ala carboxypeptidase (penicillin-binding protein 5/6) [K07258; EC 3.4.16.4]
- dacC (ACK8NJ_15695): serine-type D-Ala-D-Ala carboxypeptidase (penicillin-binding protein 5/6) [K07258; EC 3.4.16.4]
- dacA (ACK8NJ_16705): serine-type D-Ala-D-Ala carboxypeptidase (penicillin-binding protein 5/6) [K07258; EC 3.4.16.4]
- cbdX (ACK8NJ_15005): cytochrome bd-II ubiquinol oxidase subunit AppX [K22501; EC 7.1.1.7]

Modules complete in this genome
- Valine/isoleucine biosynthesis, pyruvate => valine / 2-oxobutanoate => isoleucine (M00019)
- Serine biosynthesis, glycerate-3P => serine (M00020)
- Cysteine biosynthesis, serine => cysteine (M00021)
- Shikimate pathway, phosphoenolpyruvate + erythrose-4P => chorismate (M00022)
- Tryptophan biosynthesis, chorismate => tryptophan (M00023)
- Phenylalanine biosynthesis, chorismate => phenylpyruvate => phenylalanine (M00024)
- Tyrosine biosynthesis, chorismate => HPP => tyrosine (M00025)
- Riboflavin biosynthesis, plants and bacteria, GTP => riboflavin/FMN/FAD (M00125)
- Fumarate reductase, prokaryotes (M00150)
- C10-C20 isoprenoid biosynthesis, bacteria (M00364)
- Histidine biosynthesis, PRPP => histidine (M00026)
- Ornithine biosynthesis, glutamate => ornithine (M00028)
- Thiamine biosynthesis, prokaryotes, AIR (+ DXP/tyrosine) => TMP/TPP (M00127)
- De novo purine biosynthesis, PRPP + glutamine => IMP (M00048)
- Adenine ribonucleotide biosynthesis, IMP => ADP,ATP (M00049)
- Guanine ribonucleotide biosynthesis, IMP => GDP,GTP (M00050)
- De novo pyrimidine biosynthesis, glutamine (+ PRPP) => UMP (M00051)
- Pyrimidine ribonucleotide biosynthesis, UMP => UDP/UTP,CDP/CTP (M00052)
- Deoxyribonucleotide biosynthesis, ADP/GDP/CDP/UDP => dATP/dGTP/dCTP/dUTP (M00053)
- beta-Oxidation, acyl-CoA synthesis (M00086)
- Polyamine biosynthesis, arginine => agmatine => putrescine => spermidine (M00133)
- GABA biosynthesis, prokaryotes, putrescine => GABA (M00136)
- KDO2-lipid A biosynthesis, Raetz pathway, LpxL-LpxM type (M00060)
- CMP-KDO biosynthesis, ribulose-5P => CMP-KDO (M00063)
- ADP-LDmanHep biosynthesis, sedoheptulose-7P => ADP-LDmanHep (M00064)
- Cytochrome bd ubiquinol oxidase (M00153)
- NADH:quinone oxidoreductase, prokaryotes (M00144)
- Succinate dehydrogenase, prokaryotes (M00149)
- Citrate cycle, first carbon oxidation, oxaloacetate => 2-oxoglutarate (M00010)
- Citrate cycle, second carbon oxidation, 2-oxoglutarate => oxaloacetate (M00011)
- Glyoxylate cycle (M00012)
- Glycolysis, core module involving three-carbon compounds (M00002)
- Gluconeogenesis, oxaloacetate => fructose-6P (M00003)
- Pentose phosphate pathway (Pentose phosphate cycle) (M00004)
- PRPP biosynthesis, ribose-5P => PRPP (M00005)
- Pentose phosphate pathway, oxidative phase, glucose-6P => ribulose-5P (M00006)
- Glycolysis (Embden-Meyerhof pathway), glucose => pyruvate (M00001)
- NAD biosynthesis, aspartate => quinolinate => NAD (M00115)
- Menaquinone biosynthesis, chorismate (+ polyprenyl-PP) => menaquinol (M00116)
- Ubiquinone biosynthesis, prokaryotes, chorismate (+ polyprenyl-PP) => ubiquinol (M00117)
- Glutathione biosynthesis, glutamate => glutathione (M00118)
- Pantothenate biosynthesis, valine/L-aspartate => pantothenate (M00119)
- Pentose phosphate pathway, non-oxidative phase, fructose-6P => ribose-5P (M00007)
- Entner-Doudoroff pathway, glucose-6P => glyceraldehyde-3P + pyruvate (M00008)
- Citrate cycle (TCA cycle, Krebs cycle) (M00009)
- Proline biosynthesis, glutamate => proline (M00015)
- Lysine biosynthesis, succinyl-DAP pathway, aspartate => lysine (M00016)
- Methionine biosynthesis, aspartate => homoserine => methionine (M00017)
- Threonine biosynthesis, aspartate => homoserine => threonine (M00018)
- Coenzyme A biosynthesis, pantothenate => CoA (M00120)
- Heme biosynthesis, plants and bacteria, glutamate => heme (M00121)
- Biotin biosynthesis, pimeloyl-ACP/CoA => biotin (M00123)
- Pyridoxal phosphate biosynthesis, erythrose-4P => pyridoxal-P (M00124)
- C5 isoprenoid biosynthesis, non-mevalonate pathway (M00096)
- Assimilatory sulfate reduction, sulfate => H2S (M00176)
- Trans-cinnamate degradation, trans-cinnamate => acetyl-CoA (M00545)
- UDP-Glc biosynthesis, Glc => UDP-Glc (M00549)
- Ascorbate degradation, ascorbate => D-xylulose-5P (M00550)
- Galactonate degradation, De Ley-Doudoroff pathway, galactonate => glycerate-3P (M00552)
- Betaine biosynthesis, choline => betaine (M00555)
- Glycine cleavage system (M00621)
- Galactose degradation, Leloir pathway, galactose => alpha-D-glucose-1P (M00632)
- Und-P-alpha-L-Ara4N biosynthesis, UDP-Glc => UDP-L-Ara4FN => Und-P-alpha-L-Ara4N (M00761)
- UDP-Gal biosynthesis, Gal => UDP-Gal (M00554)
- Dissimilatory nitrate reduction, nitrate => ammonia (M00530)
- Isoleucine biosynthesis, threonine => 2-oxobutanoate => isoleucine (M00570)
- Pimeloyl-ACP biosynthesis, BioC-BioH pathway, malonyl-ACP => pimeloyl-ACP (M00572)
- Galacturonate degradation, bacteria, galacturonate => pyruvate + glyceraldehyde-3P (M00631)
- F-type ATPase, prokaryotes and chloroplasts (M00157)
- Phosphate acetyltransferase-acetate kinase pathway, acetyl-CoA => acetate (M00579)
- Leucine biosynthesis, 2-oxoisovalerate => 2-oxoisocaproate (M00432)
- Fatty acid biosynthesis, elongation (M00083)
- CAM (Crassulacean acid metabolism), dark (M00168)
- Pyruvate oxidation, pyruvate => acetyl-CoA (M00307)
- beta-Oxidation (M00087)
- Phosphatidylethanolamine (PE) biosynthesis, PA => PS => PE (M00093)
- Arginine biosynthesis, ornithine => arginine (M00844)
- Siroheme biosynthesis, glutamyl-tRNA => siroheme (M00846)
- Glycogen degradation, glycogen => glucose-6P (M00855)
- Glycogen biosynthesis, glucose-1P => glycogen/starch (M00854)
- Arginine succinyltransferase pathway, arginine => glutamate (M00879)
- Lipoic acid biosynthesis, plants and bacteria, octanoyl-ACP => dihydrolipoyl-E2/H (M00881)
- Pyrimidine deoxyribonucleotide biosynthesis, UDP => dTTP (M00938)
- Pyrimidine degradation, uracil => 3-hydroxypropanoate (M00939)
- Proline degradation, proline => glutamate (M00970)
- Lysine degradation, bacteria, L-lysine => succinate (M00956)
- Guanine ribonucleotide degradation, GMP => Urate (M00959)
- UDP-GlcNAc biosynthesis, prokaryotes, Fru-6P => UDP-GlcNAc (M00909)
- Adenine ribonucleotide degradation, AMP => Urate (M00958)
- Thiamine salvage pathway, HMP/HET => TMP (M00899)
- UDP-MurNAc biosynthesis, Fru-6P => UDP-MurNAc (M00995)
- GDP-L-Fuc biosynthesis, GDP-Man => GDP-L-Fuc (M01016)
- PreQ1 biosynthesis, GTP => 7-Aminomethyl-7-deazaguanine (M00988)
- UDP-ManNAcA biosynthesis, UDP-GlcNAc => UDP-ManNAcA (M01014)
- dTDP-D-Fuc4NAc biosynthesis, Glc-1P => dTDP-D-Fuc4NAc (M01025)
- Methylcitrate cycle (M00982)
- GDP-Man biosynthesis, Fru-6P => GDP-Man (M01000)
